One subsystem of lane122s000541_shovill (franciscozorrilla/soil_auxo), a genome-scale metabolic model of an organism or community that the file does not name: 6 reactions and 8 genes.
The model file names no subsystems; reactions are grouped by the subsystem or pathway that their identifiers have in BiGG, VMH, KEGG or MetaCyc, so a group may be only a fragment of its pathway.

1. 2 Methylprop 2 enoyl CoA  2 Methylbut 2 enoyl CoA, EC 4.2.1.17
   Trans-2-Methylbut-2-enoyl-CoA + H2O -> (S)-3-Hydroxy-2-methylbutyryl-CoA  (cytosol)
   Genes: contig00001_852 or contig00002_98
   Rhea 31119, 31120; KEGG R04204; MetaNetX MNXR97894

2. 3 hydroxyacyl CoA dehydrogenase  2 Methylacetoacetyl CoA, EC 1.1.1.178, 1.1.1.35
   (S)-3-Hydroxy-2-methylbutyryl-CoA + Nicotinamide adenine dinucleotide <-> 2-Methyl-3-acetoacetyl-CoA + H+ + Nicotinamide adenine dinucleotide - reduced  (cytosol)
   Genes: contig00010_103
   Rhea 13281, 13282; KEGG R04203; MetaNetX MNXR100550

3. 2-Methylacetyl-CoA thiolase, EC 2.3.1.16, 2.3.1.9
   2-Methyl-3-acetoacetyl-CoA + Coenzyme A -> Acetyl-CoA + Propanoyl-CoA  (cytosol)
   Genes: contig00010_102
   Rhea 30719, 30720; KEGG R00927; MetaNetX MNXR95195

4. 2-oxoisovalerate dehydrogenase (acylating; 4-methyl-2-oxopentaoate), EC 1.2.1.25
   4-Methyl-2-oxopentanoate + Coenzyme A + Nicotinamide adenine dinucleotide <-> CO2 + Isovaleryl-CoA + Nicotinamide adenine dinucleotide - reduced  (cytosol)
   Genes: contig00001_456 and contig00001_457 and contig00001_458 and contig00001_459
   Rhea 25177, 25178; KEGG R01651; MetaNetX MNXR102172

5. 2-oxoisovalerate dehydrogenase (acylating; 3-methyl-2-oxobutanoate), EC 1.2.1.25
   3-Methyl-2-oxobutanoate + Coenzyme A + Nicotinamide adenine dinucleotide -> CO2 + Isobutyryl-CoA + Nicotinamide adenine dinucleotide - reduced  (cytosol)
   Genes: contig00001_456 and contig00001_457 and contig00001_458 and contig00001_459
   Rhea 13997, 13998; KEGG R01210; MetaNetX MNXR102173

6. 2-oxoisovalerate dehydrogenase (acylating; 3-methyl-2-oxopentanoate), EC 1.2.1.25
   (S)-3-Methyl-2-oxopentanoate + Coenzyme A + Nicotinamide adenine dinucleotide -> 2-Methylbutanoyl-CoA + CO2 + Nicotinamide adenine dinucleotide - reduced  (cytosol)
   Genes: contig00001_456 and contig00001_457 and contig00001_458 and contig00001_459
   Rhea 30907, 30908; MetaNetX MNXR102174

Genes: contig00001_852, contig00002_98, contig00010_103, contig00010_102, contig00001_456, contig00001_457, contig00001_458, contig00001_459

Subsystem: Valine, leucine and isoleucine degradation